Lipid Metabolism in an organism or community that the file does not name
Subsystem of ML_bin_16_pep (JianfengLiu1/Biohydrogen_GEMs_iMeta), a genome-scale metabolic model of an organism or community that the file does not name. It holds 3 reactions and 2 genes.
The model file names no subsystems; reactions are grouped by the subsystem or pathway that their identifiers have in BiGG, VMH, KEGG or MetaCyc, so a group may be only a fragment of its pathway.

- H2O + NAD+ <=> AMP + NMN + 2 H+ in the cytosol. NAD diphosphatase, peroxisomal, encoded by ML_bin_16_GM000577.
- Dihydrolipoamide + Isobutyryl-CoA <=> S-(2-Methylpropanoyl)-dihydrolipoamide + CoA + H+ in the cytosol. 2-methylpropanoyl-CoA enzyme N6-dihydrolipoyllysine, encoded by ML_bin_16_GM001346.
- S-(2-Methylpropanoyl)-dihydrolipoamide + CoA + H+ <=> Dihydrolipoamide + Isobutyryl-CoA in the cytosol. BKDC, no gene assigned.